Path2Models BMID000000141583: Carbon fixation pathways in prokaryotes
Organism: Helicobacter felis (strain ATCC 49179 / NCTC 12436 / CS1)
21 reactions and 46 genes.
The model assigns no subsystems; reactions are grouped by the KEGG pathway of their KEGG reaction, so a group may be only a fragment of its pathway. Arrows are two-way because the pipeline did not curate directions.

reaction | equation | compartment | EC | gene rule | PMID
isocitrate hydro-lyase (cis-aconitate-forming) | H2O + cis-aconitate(3-) <-> isocitrate(3-) | intracellular | 4.2.1.3 | acnB | -
Isocitrate:NADP+ oxidoreductase (decarboxylating) | CO(2) + 2-oxoglutarate + NADPH <-> NADP(+) + isocitrate(3-) | intracellular | 1.1.1.42 | icd | -
5,10-methylenetetrahydrofolate:NADP+ oxidoreductase | (6R)-5,10-methylenetetrahydrofolate + NADP(+) <-> (6R)-5,10-methenyltetrahydrofolate + NADPH | intracellular | 1.5.1.5 | HFELIS_RS01050 or MetaCyc_GHMC_207_MONOMER | -
5,10-Methenyltetrahydrofolate 5-hydrolase (decyclizing) | H2O + (6R)-5,10-methenyltetrahydrofolate <-> H(+) + 10-formyltetrahydrofolate(2-) | intracellular | 3.5.4.9, 6.3.4.3 | HFELIS_RS01050 or MetaCyc_GHMC_207_MONOMER | -
Formate:tetrahydrofolate ligase (ADP-forming) | ATP + formate + (6S)-5,6,7,8-tetrahydrofolate <-> 10-formyltetrahydrofolate(2-) + ADP + phosphate | intracellular | 3.5.4.9, 6.3.4.3 | HFELIS_RS00520 or HFELIS_RS03195 or MetaCyc_GHMC_207_MONOMER | -
formate:NADP+ oxidoreductase | formate + NADP(+) <-> CO(2) + NADPH | intracellular | 1.2.1.2, 1.2.1.43 | HFELIS_01590 or HFELIS_RS00715 or fdh3B or HFELIS_RS00725 or MetaCyc_GHMC_138_MONOMER or MetaCyc_GHMC_139_MONOMER or MetaCyc_GHMC_140_MONOMER or MetaCyc_GHMC_141_MONOMER | -
pyruvate:ferredoxin 2-oxidoreductase (CoA-acetylating) | H(+) + CO(2) + reduced ferredoxin + acetyl-CoA(4-) <-> CoA + oxidized ferredoxin + pyruvate | intracellular | 1.2.7.-, 1.2.7.1 | HFELIS_RS03870 or HFELIS_RS03875 or HFELIS_RS03880 or HFELIS_RS03885 or MetaCyc_GHMC_776_MONOMER or MetaCyc_GHMC_777_MONOMER or MetaCyc_GHMC_778_MONOMER | -
2-oxoglutarate:ferredoxin oxidoreductase (decarboxylating) | 2 H(+) + CO(2) + 2 reduced ferredoxin + succinyl-CoA(5-) <-> CoA + 2 oxidized ferredoxin + 2-oxoglutarate | intracellular | 1.2.7.3 | HFELIS_RS04610 or HFELIS_RS04615 or HFELIS_RS04620 or HFELIS_RS04625 | -
ATP:pyruvate,water phosphotransferase | H2O + pyruvate + ATP <-> 2 H(+) + AMP + phosphoenolpyruvate + phosphate | intracellular | 2.7.9.2 | ppsA or MetaCyc_GHMC_921_MONOMER | -
phosphate:oxaloacetate carboxy-lyase (adding phosphate;phosphoenolpyruvate-forming) | H(+) + oxaloacetate + phosphate <-> CO(2) + H2O + phosphoenolpyruvate | intracellular | 4.1.1.31 | HFELIS_RS05405 | -
Pyruvate:carbon-dioxide ligase (ADP-forming) | pyruvate + ATP + bicarbonate <-> H(+) + oxaloacetate + ADP + phosphate | intracellular | 6.4.1.1 | - | -
acetyl-CoA:oxaloacetate C-acetyltransferase [(pro-S)-carboxymethyl-forming, ADP-phosphorylating] | CoA + citrate + ATP <-> acetyl-CoA(4-) + oxaloacetate + ADP + phosphate | intracellular | 2.3.3.8, 4.1.3.6 | HFELIS_RS03100 | -
Acetyl-CoA:acetyl-CoA C-acetyltransferase | CoA + acetoacetyl-CoA(4-) <-> 2 acetyl-CoA(4-) | intracellular | 2.3.1.16, 2.3.1.9 | HFELIS_RS02905 | -
acetyl-CoA:phosphate acetyltransferase | CoA + acetyl phosphate(2-) <-> acetyl-CoA(4-) + phosphate | intracellular | 2.3.1.8 | pta or MetaCyc_GHMC_975_MONOMER | -
Acetyl-CoA:carbon-dioxide ligase (ADP-forming) | H(+) + malonyl-CoA(5-) + ADP + phosphate <-> acetyl-CoA(4-) + ATP + bicarbonate | intracellular | 6.4.1.2 | accD or accA or accB or HFELIS_RS03330 or HFELIS_RS05755 or HFELIS_RS05760 | -
(S)-malate:NAD+ oxidoreductase | H(+) + NADH(2-) + oxaloacetate <-> NAD(+) + (S)-malate | intracellular | 1.1.1.299, 1.1.1.37, 1.1.1.38 | - | -
(S)-malate hydro-lyase (fumarate-forming) | H2O + fumarate(2-) <-> (S)-malate | intracellular | 4.2.1.2 | fumC or MetaCyc_GHMC_1074_MONOMER | -
5-methyltetrahydrofolate:NAD+ oxidoreductase | H(+) + NADH(2-) + (6R)-5,10-methylenetetrahydrofolate <-> 5-methyltetrahydrofolate(2-) + NAD(+) | intracellular | 1.5.1.20 | - | -
citrate hydro-lyase (cis-aconitate-forming) | H2O + cis-aconitate(3-) <-> citrate | intracellular | 4.2.1.3, 4.2.1.4 | acnB or MetaCyc_GHMC_272_MONOMER | -
ATP:acetate phosphotransferase | acetyl phosphate(2-) + ADP <-> acetate + ATP | intracellular | 2.7.2.1, 2.7.2.15 | HFELIS_RS04855 or MetaCyc_GHMC_974_MONOMER | -
Succinate:(acceptor) oxidoreductase | H(+) + succinate(2-) + FAD <-> H(+) + FADH2 + fumarate(2-) | intracellular | 1.3.5.1, 1.3.99.1 | HFELIS_RS07030 or HFELIS_RS07035 or HFELIS_RS07040 | -

Genes: HFELIS_RS03870, HFELIS_RS03875, HFELIS_RS03880, HFELIS_RS03885, MetaCyc_GHMC_776_MONOMER, MetaCyc_GHMC_777_MONOMER, MetaCyc_GHMC_778_MONOMER, HFELIS_RS04610, HFELIS_RS04615, HFELIS_RS04620, HFELIS_RS04625, fumC, MetaCyc_GHMC_1074_MONOMER, acnB, MetaCyc_GHMC_272_MONOMER, HFELIS_RS02905, pta, MetaCyc_GHMC_975_MONOMER, HFELIS_RS04855, MetaCyc_GHMC_974_MONOMER, icd, HFELIS_RS05405, ppsA, MetaCyc_GHMC_921_MONOMER, accD, accA, accB, HFELIS_RS03330, HFELIS_RS05755, HFELIS_RS05760, HFELIS_RS07030, HFELIS_RS07035, HFELIS_RS07040, HFELIS_RS01050, MetaCyc_GHMC_207_MONOMER, HFELIS_RS00520, HFELIS_RS03195, HFELIS_RS03100, HFELIS_01590, HFELIS_RS00715, fdh3B, HFELIS_RS00725, MetaCyc_GHMC_138_MONOMER, MetaCyc_GHMC_139_MONOMER, MetaCyc_GHMC_140_MONOMER, MetaCyc_GHMC_141_MONOMER